Phosphonate and phosphinate metabolism in Brachyspira pilosicoli P43/6/78
Subsystem of Path2Models BMID000000142618, a genome-scale metabolic model of Brachyspira pilosicoli P43/6/78. It holds 2 reactions and 2 genes.
The model assigns no subsystems; reactions are grouped by the KEGG pathway of their KEGG reaction, so a group may be only a fragment of its pathway. Arrows are two-way because the pipeline did not curate directions.

1. acetyl-CoA:demethylphosphinothricin N-acetyltransferase, EC 2.3.1.-
   H(+) + CoA + N-acetyl demethylphosphinothricin ⇌ acetyl-CoA(4-) + demethyl-phosphinothricin  (intracellular)
   Genes: BPP43_02835
   KEGG R08871

2. alpha-D-Ribose-1,2-cyclic-phosphate-5-phosphate + H2O <=> D-Ribose 1,5-bisphosphate, EC 3.1.4.55
   kegg_C20440 + H2O ⇌ alpha-D-ribose 1,5-bisphosphate  (intracellular)
   Genes: BPP43_00975
   KEGG R10205